Cysteine Metabolism in an organism or community that the file does not name
Subsystem of iEcun (maureencarey/paradigm), a genome-scale metabolic model of an organism or community that the file does not name. It holds 5 reactions.
The model file names no subsystems; reactions are grouped by the subsystem or pathway that their identifiers have in BiGG, VMH, KEGG or MetaCyc, so a group may be only a fragment of its pathway.

- Cys Gly + H2O → L-Cysteine + Glycine in the cytoplasm. Alanyl aminopeptidase (cys-gly) (EC 3.4.11.1, 3.4.11.2, 3.4.13.18, 3.4.11.23, 3.4.13.-), no gene assigned.
- ATP + GTP + H2O + Sulfate → Adenosine 5'-phosphosulfate + GDP + Phosphate + Diphosphate in the cytoplasm. Sulfate adenyltransferase (EC 2.7.7.4), no gene assigned.
- Adenosine 5'-phosphosulfate + ATP → ADP + H+ + 3'-Phosphoadenylyl sulfate in the cytoplasm. Adenylyl-sulfate kinase (EC 2.7.1.25), no gene assigned.
- Glutaredoxin (reduced) + 3'-Phosphoadenylyl sulfate → Glutaredoxin (oxidized) + 2 H+ + Adenosine 3',5'-bisphosphate + Sulfite in the cytoplasm. Phosphoadenylyl-sulfate reductase (glutaredoxin) (EC 1.8.4.8), no gene assigned.
- 5 H+ + 3 NADPH + Sulfite → 3 H2O + Hydrogen sulfide + 3 NADP+ in the cytoplasm. Sulfite reductase (NADPH2) (EC 1.8.1.2), no gene assigned.